# Bacterial chemotaxis - Klebsiella pneumoniae subsp. pneumoniae KPNIH32
KEGG pathway kpg02030
Organism: Klebsiella pneumoniae subsp. pneumoniae KPNIH32 (Prokaryotes > Bacteria > Enterobacteria > Klebsiella)
Derived from the reference map by orthology, which does not show that the pathway is active here.
Class: Cellular Processes > Cell motility

Chemotaxis is the process by which cells sense chemical gradients in their environment and then move towards more favorable conditions. In chemotaxis, events at the receptors control autophosphorylation of the CheA histidine kinase, and the phosphohistidine is the substrate for the response regulator CheY, which catalyzes the transfer of the phosphoryl group to a conserved aspartate. The resulting CheY-P can interact with the switch mechanism in the motor. This interaction causes a change in behavior, such as in direction or speed of rotation of flagella.

Interactions and regulation (reference wiring, genes placed by orthology)
Key: -> activation, -| inhibition, => induced expression, =| repressed expression, --- binding, -+- dissociation, ..> indirect effect, -/- lost interaction, ... state change.
Maltose -> malE
D-Ribose -> KPNIH32_00050 [rbsB] group (KPNIH32_00050 [rbsB], KPNIH32_01800 [rbsB], KPNIH32_07690 [rbsB], KPNIH32_13610 [rbsB])
D-Galactose -> KPNIH32_18775 [mglB]
Dipeptide -> KPNIH32_14645 [dppA]/KPNIH32_26370 [dppA]

Genes
malE (KPNIH32_01440): sugar ABC transporter substrate-binding protein [K10108]
KPNIH32_00050: D-ribose transporter subunit RbsB [K10439]
KPNIH32_01800: transcriptional regulator [K10439]
KPNIH32_07690: ABC transporter substrate-binding protein [K10439]
KPNIH32_13610: sugar ABC transporter substrate-binding protein [K10439]
KPNIH32_18775: sugar ABC transporter substrate-binding protein [K10540]
KPNIH32_14645: peptide ABC transporter substrate-binding protein [K12368]
KPNIH32_26370: peptide ABC transporter substrate-binding protein [K12368]
